EMBL GEMs Actinomyces timonensis DSM 23838 7400942: Methionine Metabolism
Organism: Actinomyces timonensis DSM 23838 7400942
19 reactions and 14 genes.
The model file names no subsystems; reactions are grouped by the subsystem or pathway that their identifiers have in BiGG, VMH, KEGG or MetaCyc, so a group may be only a fragment of its pathway.

reaction | equation | compartment | EC | gene rule | PMID
Homoserine O trans acetylase | Acetyl-CoA + L-Homoserine <=> CoA + O Acetyl L homoserine | cytosol | 2.3.1.31 | WP_017177438.1 | -
Metb1 | L-Cysteine + O Acetyl L homoserine => Acetate + L-Cystathionine + H+ | cytosol | 2.5.1.48 | - | -
Cystathionine b-lyase | L-Cystathionine + H2O => L-Homocysteine + Ammonium + Pyruvate | cytosol | 4.4.1.8 | WP_017177437.1 or WP_017177751.1 or WP_017178262.1 | -
Homocysteine S-methyltransferase | S-Adenosyl-L-methionine + L-Homocysteine => S-Adenosyl-L-homocysteine + H+ + L-Methionine | cytosol | 2.1.1.10 | WP_017177674.1 or WP_043508378.1 | -
S-adenosylhomocysteine nucleosidase | S-Adenosyl-L-homocysteine + H2O => Adenine + S-Ribosyl-L-homocysteine | cytosol | 3.2.2.9 | WP_017177922.1 | -
S-ribosylhomocysteine cleavage enzyme | S-Ribosyl-L-homocysteine => 4,5-dihydroxy-2,3-pentanedione + L-Homocysteine | cytosol | 4.4.1.21 | WP_017177924.1 | -
4,5-dihydroxy-2,3-pentanedione cyclization (spontaneous) | 4,5-dihydroxy-2,3-pentanedione => H2O + 4-hydroxy-5-methyl-3(2H)-furanone | cytosol | - | none (spontaneous) | -
Homocysteine Methyltransferase | L-Homocysteine + S-Methyl-L-methionine => H+ + 2 L-Methionine | cytosol | 2.1.1.10 | WP_043508378.1 | -
Methionine adenosyltransferase | ATP + H2O + L-Methionine => S-Adenosyl-L-methionine + Phosphate + Diphosphate | cytosol | 2.5.1.6 | WP_017178630.1 | -
Cytosine 5 methyltransferase | S-Adenosyl-L-methionine + Cytosine <=> S-Adenosyl-L-homocysteine + H+ + 5-Methylcytosine | cytosol | 2.1.1.37 | - | -
Methionine g lyase | H2O + L-Methionine => 2-Oxobutanoate + Ammonium + Methanethiol | cytosol | 4.4.1.11 | - | -
Methionine oxidation (spontaneous) | Hydrogen peroxide + L-Methionine => H2O + L-Methionine Sulfoxide | cytosol | - | none (spontaneous) | -
L-methionine-S-oxide reductase | L-Methionine Sulfoxide + Reduced thioredoxin => H2O + L-Methionine + Oxidized thioredoxin | cytosol | 1.8.4.14 | (WP_017177667.1 and WP_026048875.1) or (WP_017177858.1 and WP_026048875.1) or (WP_017178338.1 and WP_026048875.1) | -
Methionine oxidation 2 (spontaneous) | Hydrogen peroxide + L-Methionine => H2O + L-methionine-R-sulfoxide | cytosol | - | none (spontaneous) | -
L-methionine-R-sulfoxide reductase | L-methionine-R-sulfoxide + Reduced thioredoxin => H2O + L-Methionine + Oxidized thioredoxin | cytosol | 1.8.4.14 | WP_026048645.1 | -
Methionine synthase | 5-Methyltetrahydrofolate + L-Homocysteine => H+ + L-Methionine + 5,6,7,8-Tetrahydrofolate | cytosol | 2.1.1.13 | - | -
Homoserine O-succinyltransferase | L-Homoserine + Succinyl-CoA => CoA + O-Succinyl-L-homoserine | cytosol | 2.3.1.46 | - | -
O succinylhomoserine lyase  H2S | Hydrogen sulfide + O-Succinyl-L-homoserine => L-Homocysteine + Succinate | cytosol | 2.5.1.-, 2.5.1.48 | WP_017177751.1 | -
O succinylhomoserine lyase  elimination   reversible | H2O + O-Succinyl-L-homoserine => 2-Oxobutanoate + H+ + Ammonium + Succinate | cytosol | 4.2.99.9 | WP_017177751.1 | -

Genes: WP_017177922.1, WP_017177437.1, WP_017177751.1, WP_017178262.1, WP_017177674.1, WP_043508378.1, WP_017177438.1, WP_017178630.1, WP_017177667.1, WP_026048875.1, WP_017177858.1, WP_017178338.1, WP_026048645.1, WP_017177924.1